IMPSYN-HIGH-HCO3 in an organism or community that the file does not name
Subsystem of GCA_009680455.1 (dienerlab/2026_strain_course), a genome-scale metabolic model of an organism or community that the file does not name. It holds 3 reactions and 2 genes.

- Adenylosuccinate ⇌ AMP + Fumarate in the cytosol. N6-(1,2-dicarboxyethyl)AMP AMP-lyase (fumarate-forming) (EC 4.3.2.2), encoded by WKRD01000013_1_21. KEGG R01083; MetaNetX MNXR95493.
- SAICAR ⇌ H+ + Fumarate + AICAR in the cytosol. 1-(5'-Phosphoribosyl)-5-amino-4-(N-succinocarboxamide)-imidazole AMP-lyase (EC 4.3.2.2), encoded by WKRD01000013_1_21. MetaNetX MNXR95494.
- ATP + L-Aspartate + 5'-Phosphoribosyl-4-carboxy-5-aminoimidazole → Phosphate + H+ + ADP + SAICAR in the cytosol. 1-(5-Phosphoribosyl)-5-amino-4-carboxyimidazole:L-aspartate ligase (ADP-forming) (EC 6.3.2.6), encoded by WKRD01000013_1_10. MetaNetX MNXR103158.

Genes: WKRD01000013_1_21, WKRD01000013_1_10